One subsystem of yeast-GEM (sys-bio/antimony), a genome-scale metabolic model of an organism or community that the file does not name: 3 reactions and 7 genes.
The model file names no subsystems; reactions are grouped by the subsystem or pathway that their identifiers have in BiGG, VMH, KEGG or MetaCyc, so a group may be only a fragment of its pathway.

1. dolichol kinase, EC 2.7.1.108
   CTP + dolichol + H+ -> CDP + dolichyl phosphate  (cytoplasm)
   Genes: SEC59
   KEGG R01018; MetaNetX MNXR106791
   Note: model.S(601,317) curated (PR #222)

2. dolichyl-phosphate D-mannosyltransferase, EC 2.4.1.83
   dolichyl phosphate [cytoplasm] + GDP-alpha-D-mannose [cytoplasm] -> dolichyl D-mannosyl phosphate [endoplasmic reticulum] + GDP [cytoplasm] + H+ [cytoplasm]
   Genes: DPM1
   KEGG R01009; MetaNetX MNXR106788
   Note: model.S(601,318) curated (PR #222)

3. dolichyl-phosphate-mannose--protein mannosyltransferase, EC 2.4.1.109
   dolichyl D-mannosyl phosphate -> dolichyl phosphate + mannan  (endoplasmic reticulum)
   Genes: (PMT2 and PMT1) or PMT5 or PMT4 or PMT3
   MetaNetX MNXR136057
   Note: model.S(602,319) curated (PR #222)

Genes: SEC59, DPM1, PMT2, PMT1, PMT5, PMT4, PMT3

Subsystem: Glycoprotein Metabolism